Immune Oncology Model (popellab/SPQSP_PDAC): Exchange and demand reactions
Organism: an organism or community that the file does not name
154 reactions.

Boundary reactions, V_T, leaves the system: C_x; CD8_exh; Th_exh; VEGF; K; Treg; Treg; CCL5; CD8; CD8_exh; cDC1; cDC2; P0; P0; P1; P1; Th; IFNg; CCL2; MDSC; MDSC; NO; ArgI; Mac_M1; Mac_M2; Mac_M1; Mac_M2; IL12; IL10; qPSC; iCAF; myCAF; apCAF; qPSC; iCAF; myCAF; apCAF; collagen; CXCL12; IL6; IL1; P1; Treg.
Boundary reactions, V_T, enters the system: C1; VEGF; K; Treg; CCL5; CD8; cDC1; cDC2; P0; P1; Th; IFNg; IFNg; TGFb; TGFb; CCL2; MDSC; NO; ArgI; VEGF; Mac_M1; IL12; IL12; TGFb; IL10; TGFb; qPSC; myCAF; iCAF; apCAF; collagen; CXCL12; CXCL12; IL6; IL1; CCL5; VEGF.
Boundary reactions, V_C, enters the system: nCD4; nCD8.
Boundary reactions, V_P, enters the system: nCD4; nCD8.
Boundary reactions, V_LN, enters the system: nCD4; aTreg; aTreg; Treg; nCD8; aCD8; CD8; cDC1; cDC2; aTh; Th; IL2; IL2.
Boundary reactions, V_P, leaves the system: nCD4; Treg; nCD8; CD8; Th.
Boundary reactions, V_C, leaves the system: nCD4; Treg; nCD8; CD8; aPD1; aPDL1; aPDL1; aCTLA4; Th; Cy.
Boundary reactions, V_LN, leaves the system: nCD4; nCD4; nCD4; aTreg; Treg; nCD8; nCD8; aCD8; CD8; mcDC1; mcDC2; nCD4; aTh; Th; IL2; IL2; IL2.
Boundary reactions, V_e, enters the system: P0; P1.
Boundary reactions, V_e, leaves the system: p0; p1.
Boundary reactions, syn_CD8_C1, enters the system: PDL1; PDL2; PDL1; PDL2.
Boundary reactions, syn_CD8_APC, enters the system: PDL1; PDL2; PDL1; PDL2.
Boundary reactions, syn_M_C, enters the system: PDL1; PDL2; PDL1; PDL2.
Boundary reactions, V_ID, leaves the system: GVAX_cells; GMCSF; P1_GVAX; P1_GVAX; APC; mAPC.
Boundary reactions, V_ID, enters the system: GMCSF; P1_GVAX; APC.